One subsystem of iCY1106 (Fxe/biomodels), a genome-scale metabolic model of an organism or community that the file does not name: 17 reactions and 22 genes.

1. Acetolactate synthase, EC 2.2.1.6
   pyruvate + H+ + 2-oxobutanoate -> carbon dioxide + (s)-2-aceto-2-hydroxybutanoate  (mitochondrion)
   Genes: MA-120-147 and MA-120-150 and MA-182-73

2. phosphatidylinositol bisphosphatase, EC 3.1.3.66
   water + 1-Phosphatidyl-1D-myo-inositol 3,4-bisphosphate -> H+ + orthophosphate + 1-phosphatidyl-1d-myo-inositol 3-phosphate  (cytoplasm)
   Genes: MA-210-29

3. 1-phosphatidylinositol 4-kinase, EC 2.7.1.67
   adenosine 5'-triphosphate + water + 1-phosphatidyl-1d-myo-inositol 3-phosphate -> adenosine 5'-diphosphate + orthophosphate + 1-phosphatidyl-1d-myo-inositol 4-phosphate  (cytoplasm)
   Genes: (MA-326-98) or (MA-182-81) or (MA-90-284)

4. 1-phosphatidylinositol-4-phosphate 5-kinase, EC 2.7.1.68
   adenosine 5'-triphosphate + H+ + 1-phosphatidyl-1d-myo-inositol 4-phosphate -> adenosine 5'-diphosphate + 1-phosphatidyl-1d-myo-inositol 4,5-bisphosphates  (cytoplasm)
   Genes: (MA-090-453) or (MA-297-552)

5. aspartate carbamoyltransferase, EC 3.1.3.67
   water + Phosphatidylinositol-3,4,5-trisphosphate <-> H+ + orthophosphate + 1-phosphatidyl-1d-myo-inositol 4,5-bisphosphates  (cytoplasm)
   Genes: MA-184-417

6. phosphoinositide phospholipase C, EC 3.1.4.11
   water + 1-phosphatidyl-1d-myo-inositol 4,5-bisphosphates <-> H+ + 1D-myo-inositol 1,4,5-trisphosphate + 1,2-Diacyl-sn-glycerol  (cytoplasm)
   Genes: MA-213-419

7. 1-phosphatidylinositol-3-phosphate 5-kinase, EC 2.7.1.150
   adenosine 5'-triphosphate + H+ + 1-phosphatidyl-1d-myo-inositol 3-phosphate -> adenosine 5'-diphosphate + 1-phosphatidyl-1d-myo-inositol 3,5-bisphosphate  (cytoplasm)
   Genes: MA-111-24

8. inositol-3,4-bisphosphate 4-phosphatase, EC 3.1.3.66
   H+ + water + D-myo-Inositol 3,4-bisphosphate -> orthophosphate + 1d-myo-inositol 3-phosphate  (mitochondrion)
   Genes: MA-210-19

9. myo-inositol-1(or 4)-monophosphatase, EC 3.1.3.25
   H+ + water + inositol 4-phosphate -> orthophosphate + myo-inositol  (cytoplasm)
   Genes: MA-213-355

10. CDP-diacylglycerol-inositol 3-phosphatidyltransferase, EC 2.7.8.11
   myo-inositol + cdpdiacylglycerol <-> 1-phosphatidyl-1d-myo-inositols + cytidine-5'-monophosphate  (cytoplasm)
   Genes: MA-213-551

11. phosphatidylinositol 3-kinase, EC 2.7.1.137
   adenosine 5'-triphosphate + H+ + 1-phosphatidyl-1d-myo-inositols -> adenosine 5'-diphosphate + 1-phosphatidyl-1d-myo-inositol 3-phosphate  (cytoplasm)
   Genes: (MA-072-102) or (MA-334-451)

12. myo-inositol-1-phosphate synthase, EC 5.5.1.4
   alpha-d-glucose 6-phosphate <-> 1d-myo-inositol 3-phosphate  (cytoplasm)
   Genes: MA-153-326

13. inositol-phosphate phosphatase, EC 3.1.3.25
   H+ + water + 1d-myo-inositol 3-phosphate -> orthophosphate + myo-inositol  (cytoplasm)
   Genes: (MA-213-355) or (MA-120-492)

14. MINPP1; multiple inositol-polyphosphate phosphatase, EC 3.1.3.62
   H+ + water + 1D-myo-Inositol 1,3,4,5-tetrakisphosphate -> orthophosphate + 1D-myo-inositol 1,4,5-trisphosphate  (cytoplasm)
   Genes: MA-153-184

15. inositol-polyphosphate multikinase, EC 2.7.1.151
   adenosine 5'-triphosphate + Inositol 1,4,5,6-tetrakisphosphate -> H+ + adenosine 5'-diphosphate + Inositol 1,3,4,5,6-pentakisphosphate  (cytoplasm)
   Genes: MA-072-79

16. inositol-pentakisphosphate 2-kinase, EC 2.7.1.158
   adenosine 5'-triphosphate + Inositol 1,3,4,5,6-pentakisphosphate -> H+ + adenosine 5'-diphosphate + Phytate;myo-Inositol hexakisphosphate  (cytoplasm)
   Genes: MA-334-342

17. 1D-myo-Inositol-1,2-cyclic-phosphate 2-inositolphosphohydrolase;myo-inositol-1(or 4)-monophosphatase, EC 3.1.3.25
   2 water + 1D-myo-inositol 1,2-cyclic phosphate -> orthophosphate + myo-inositol  (cytoplasm)
   Genes: MA-213-355

Subsystem: Carbohydrate Metabolism:Inositol phosphate metabolism